Carbon fixation in photosynthetic organisms in Acidithiobacillus caldus
Subsystem of Acidithiobacillus_caldus_ac_classic_2_SEED_model (wupeng1998/Acidithiobacillus-Ameehan), a genome-scale metabolic model of Acidithiobacillus caldus. It holds 6 reactions and 8 genes.
The model file names no subsystems; reactions are grouped by the subsystem or pathway that their identifiers have in BiGG, VMH, KEGG or MetaCyc, so a group may be only a fragment of its pathway.

reaction | equation | compartment | EC | gene rule | PMID
ATP:D-ribulose-5-phosphate 1-phosphotransferase | ATP + D-Ribulose5-phosphate <-> ADP + H+ + D-Ribulose 1,5-bisphosphate | cytosol_0 | 2.7.1.19 | fig|6666666.949559.peg.1202 | -
3 phospho D glycerate carboxy lyase dimerizing D ribulose 1 5 bisphosphate forming | H2O + CO2 + D-Ribulose 1,5-bisphosphate <-> 2 H+ + 2 3-Phosphoglycerate | cytosol_0 | 4.1.1.39 | fig|6666666.949559.peg.1096 or fig|6666666.949559.peg.1840 or fig|6666666.949559.peg.1841 | -
Sedoheptulose 1,7-bisphosphate D-glyceraldehyde-3-phosphate-lyase | Sedoheptulose 1,7-bisphosphate <-> Glycerone-phosphate + D-Erythrose4-phosphate | cytosol_0 | 4.1.2.-, 4.1.2.13 | fig|6666666.949559.peg.1080 | -
D Fructose 6 phosphate D glyceraldehyde 3 phosphate glycolaldehyde transferase | D-fructose-6-phosphate + Glyceraldehyde3-phosphate <-> D-Xylulose5-phosphate + D-Erythrose4-phosphate | cytosol_0 | 2.2.1.1 | fig|6666666.949559.peg.1076 | -
Sedoheptulose 1,7-bisphosphate 1-phosphohydrolase | H2O + Sedoheptulose 1,7-bisphosphate -> Phosphate + Sedoheptulose7-phosphate | cytosol_0 | 3.1.3.11, 3.1.3.37 | fig|6666666.949559.peg.1493 | -
D fructose 6 phosphate D erythrose 4 phosphate lyase adding phosphate acetyl phosphate forming | Phosphate + D-fructose-6-phosphate -> H2O + Acetylphosphate + D-Erythrose4-phosphate | cytosol_0 | 4.1.2.22 | fig|6666666.949559.peg.953 | -

Genes: fig|6666666.949559.peg.1202, fig|6666666.949559.peg.1080, fig|6666666.949559.peg.1493, fig|6666666.949559.peg.1096, fig|6666666.949559.peg.1840, fig|6666666.949559.peg.1841, fig|6666666.949559.peg.953, fig|6666666.949559.peg.1076